Biosynthesis of nucleotide sugars - Zymomonas mobilis subsp. mobilis NCIMB 11163
KEGG pathway zmn01250
Organism: Zymomonas mobilis subsp. mobilis NCIMB 11163 (Prokaryotes > Bacteria > Alphaproteobacteria > Zymomonas)
The steps and any description are KEGG's general ones. This genome's genes are matched to them by orthology.
Class: Pathway map

[UDP-MurNAc biosynthesis, Fru-6P => UDP-MurNAc (module M00995, complete in this genome)]
Step 1: D-Fructose 6-phosphate => D-Glucosamine 6-phosphate. L-Glutamine + D-Fructose 6-phosphate <=> L-Glutamate + D-Glucosamine 6-phosphate (R00768, EC 2.6.1.16). Catalysed by glutamine---fructose-6-phosphate transaminase (isomerizing): Za10_1132.
Step 2: D-Glucosamine 6-phosphate => alpha-D-Glucosamine 1-phosphate. alpha-D-Glucosamine 1-phosphate <=> D-Glucosamine 6-phosphate (R02060, EC 5.4.2.10). Catalysed by phosphoglucosamine mutase: Za10_0303.
Step 3: alpha-D-Glucosamine 1-phosphate => N-Acetyl-alpha-D-glucosamine 1-phosphate. Acetyl-CoA + alpha-D-Glucosamine 1-phosphate <=> CoA + N-Acetyl-alpha-D-glucosamine 1-phosphate (R05332, EC 2.3.1.157). Catalysed by bifunctional UDP-N-acetylglucosamine pyrophosphorylase / glucosamine-1-phosphate N-acetyltransferase: Za10_0756.
Step 4: N-Acetyl-alpha-D-glucosamine 1-phosphate => UDP-N-acetyl-alpha-D-glucosamine. UTP + N-Acetyl-alpha-D-glucosamine 1-phosphate <=> Diphosphate + UDP-N-acetyl-alpha-D-glucosamine (R00416, EC 2.7.7.23). Catalysed by bifunctional UDP-N-acetylglucosamine pyrophosphorylase / glucosamine-1-phosphate N-acetyltransferase: Za10_0756.
Step 5: UDP-N-acetyl-alpha-D-glucosamine => UDP-N-acetyl-3-(1-carboxyvinyl)-D-glucosamine. Phosphoenolpyruvate + UDP-N-acetyl-alpha-D-glucosamine <=> UDP-N-acetyl-3-(1-carboxyvinyl)-D-glucosamine + Orthophosphate (R00660, EC 2.5.1.7). Catalysed by UDP-N-acetylglucosamine 1-carboxyvinyltransferase: Za10_1495.
Step 6: UDP-N-acetyl-3-(1-carboxyvinyl)-D-glucosamine => UDP-N-acetylmuramate. UDP-N-acetylmuramate + NAD+ <=> UDP-N-acetyl-3-(1-carboxyvinyl)-D-glucosamine + NADH + H+ (R03191, EC 1.3.1.98). Catalysed by UDP-N-acetylmuramate dehydrogenase: Za10_0455. Alternatively: UDP-N-acetylmuramate + NADP+ <=> UDP-N-acetyl-3-(1-carboxyvinyl)-D-glucosamine + NADPH + H+ (R03192, EC 1.3.1.98). Catalysed by UDP-N-acetylmuramate dehydrogenase: Za10_0455.

[GDP-D-Rha biosynthesis, GDP-Man => GDP-D-Rha (module M01018, complete in this genome)]
Step 1: GDP-mannose => GDP-4-dehydro-6-deoxy-D-mannose. GDP-mannose <=> GDP-4-dehydro-6-deoxy-D-mannose + H2O (R00888, EC 4.2.1.47). Catalysed by GDPmannose 4,6-dehydratase: Za10_0100.
Step 2: GDP-4-dehydro-6-deoxy-D-mannose => GDP-6-deoxy-D-mannose. GDP-6-deoxy-D-mannose + NAD+ <=> GDP-4-dehydro-6-deoxy-D-mannose + NADH + H+ (R03397, EC 1.1.1.281). Catalysed by GDP-4-dehydro-6-deoxy-D-mannose reductase: Za10_0101. Alternatively: GDP-6-deoxy-D-mannose + NADP+ <=> GDP-4-dehydro-6-deoxy-D-mannose + NADPH + H+ (R03399, EC 1.1.1.281). Catalysed by GDP-4-dehydro-6-deoxy-D-mannose reductase: Za10_0101.

[UDP-GlcA/GalA biosynthesis, UDP-Glc => UDP-GlcA => UDP-GalA (module M00999, complete in this genome)]
Step 1: UDP-glucose => UDP-glucuronate. UDP-glucose + H2O + 2 NAD+ <=> UDP-glucuronate + 2 NADH + 2 H+ (R00286, EC 1.1.1.22). Catalysed by UDPglucose 6-dehydrogenase: Za10_0469.
Step 2: UDP-glucuronate <=> UDP-D-galacturonate (R01385, EC 5.1.3.6). Catalysed by UDP-glucuronate 4-epimerase: Za10_0357.

[CMP-KDO biosynthesis, ribulose-5P => CMP-KDO (module M00063, partly present)]
Step 1: D-Ribulose 5-phosphate => D-Arabinose 5-phosphate. D-Arabinose 5-phosphate <=> D-Ribulose 5-phosphate (R01530, EC 5.3.1.13). Catalysed by arabinose-5-phosphate isomerase: Za10_1674.
Step 2: D-Arabinose 5-phosphate => 3-Deoxy-D-manno-octulosonate 8-phosphate. 3-Deoxy-D-manno-octulosonate 8-phosphate + Orthophosphate <=> Phosphoenolpyruvate + D-Arabinose 5-phosphate + H2O (R03254, EC 2.5.1.55). Catalysed by 2-dehydro-3-deoxyphosphooctonate aldolase (KDO 8-P synthase): Za10_1712.
Step 3: 3-Deoxy-D-manno-octulosonate 8-phosphate => 3-Deoxy-D-manno-octulosonate. Reaction R03350. No gene is listed for this step.
Step 4: 3-Deoxy-D-manno-octulosonate => CMP-3-deoxy-D-manno-octulosonate. CTP + 3-Deoxy-D-manno-octulosonate <=> Diphosphate + CMP-3-deoxy-D-manno-octulosonate (R03351, EC 2.7.7.38). Catalysed by 3-deoxy-manno-octulosonate cytidylyltransferase (CMP-KDO synthetase): Za10_1711.

[GDP-D-Rha4N biosynthesis, Fru-6P => GDP-D-Rha4N (module M01006, partly present)]
Step 1: D-Fructose 6-phosphate <=> D-Mannose 6-phosphate. Reaction R00772. No gene is listed for this step.
Step 2: D-Mannose 6-phosphate <=> D-Mannose 1-phosphate (R01818, EC 5.4.2.8). Catalysed by phosphomannomutase: Za10_0898.
Step 3: D-Mannose 1-phosphate => GDP-mannose. GTP + D-Mannose 1-phosphate <=> Diphosphate + GDP-mannose (R00885, EC 2.7.7.13). Catalysed by mannose-1-phosphate guanylyltransferase: Za10_0098.
Step 4: GDP-mannose => GDP-4-dehydro-6-deoxy-D-mannose. Reaction R00888 (Za10_0100), as in step 1 of module M01018.
Step 5: GDP-4-dehydro-6-deoxy-D-mannose => GDP-4-amino-4,6-dideoxy-alpha-D-mannose. Reaction R10460. No gene is listed for this step.

[UDP-Glc biosynthesis, Glc => UDP-Glc (module M00549, partly present)]
Step 1: alpha-D-Glucose => alpha-D-Glucose 6-phosphate. ATP + alpha-D-Glucose <=> ADP + alpha-D-Glucose 6-phosphate (R01786, EC 2.7.1.2). Catalysed by glucokinase: Za10_0871.
Step 2: alpha-D-Glucose 6-phosphate => D-Glucose 1-phosphate. Reaction R00959. No gene is listed for this step.
Step 3: D-Glucose 1-phosphate => UDP-glucose. UTP + D-Glucose 1-phosphate <=> Diphosphate + UDP-glucose (R00289, EC 2.7.7.9). Catalysed by UTP--glucose-1-phosphate uridylyltransferase: Za10_1459.

[UDP-MurNAc biosynthesis, anhMurNAc => UDP-MurNAc (module M00996, partly present)]
Step 1: 1,6-Anhydro-N-acetyl-beta-muramate => N-Acetylmuramic acid 6-phosphate. ATP + 1,6-Anhydro-N-acetyl-beta-muramate + H2O <=> ADP + N-Acetylmuramic acid 6-phosphate (R12755, EC 2.7.1.170). Catalysed by anhydro-N-acetylmuramic acid kinase: Za10_1574.
Step 2: N-Acetylmuramic acid 6-phosphate => N-Acetylmuramate. Reaction R11785. No gene is listed for this step.
Step 3: N-Acetylmuramate => N-Acetylmuramic acid alpha-1-phosphate. Reaction R11024. No gene is listed for this step.
Step 4: N-Acetylmuramic acid alpha-1-phosphate => UDP-N-acetylmuramate. N-Acetylmuramic acid alpha-1-phosphate + UTP <=> UDP-N-acetylmuramate + Diphosphate (R11025, EC 2.7.7.99). Catalysed by N-acetyl-alpha-D-muramate 1-phosphate uridylyltransferase: Za10_0218.

[Further reactions]
UDP-N-acetyl-alpha-D-glucosamine <=> UDP-N-acetyl-D-mannosamine (R00420, EC 5.1.3.14). Catalysed by UDP-N-acetylglucosamine 2-epimerase (non-hydrolysing): Za10_1869.
alpha-D-Glucose 6-phosphate <=> D-Fructose 6-phosphate (R13199, EC 5.3.1.9). Catalysed by glucose-6-phosphate isomerase: Za10_0121.
D-Fructose => D-Fructose 6-phosphate. ATP + D-Fructose <=> ADP + D-Fructose 6-phosphate (R00760, EC 2.7.1.4). Catalysed by fructokinase: Za10_1501.

[Modules complete in this genome]
UDP-GlcNAc biosynthesis, prokaryotes, Fru-6P => UDP-GlcNAc (M00909)
UDP-MurNAc biosynthesis, Fru-6P => UDP-MurNAc (M00995)
UDP-GlcA/GalA biosynthesis, UDP-Glc => UDP-GlcA => UDP-GalA (M00999)
GDP-D-Rha biosynthesis, GDP-Man => GDP-D-Rha (M01018)
